Cardiolipin Biosynthesis CL(14:0/14:1(9Z)/18:1(11Z)/18:1(9Z)) (SMP0007755, PW008613)

Organism: Saccharomyces cerevisiae
Category: Metabolite Pathway / Metabolic

Description:
The biosynthesis of cardiolipin (CL) begins in the endoplasmic reticulum. Glycerone phosphate interacts with an NADPH resulting in the release of NADP and glycerol 3-phosphate. Glycerol 3-phosphate reacts with glycerol-3-phosphate O-acyltransferase resulting in the release of 1-acyl-sn-glycerol 3-phosphate (lysophosphatidic acid or LysoPA). The resulting compound reacts with an acyl-CoA via lysophosphatidate acyltransferase, resulting in the release of a phosphatidic acid (PA or 1,2-diacyl-sn-glycerol 3-phosphate). Phosphatidic acid is transported to the mitochondrial outer membrane. Once in, it gets transported into the mitochondrial inner membrane. The phosphatidic acid reacts with cytidine triphosphate through a phosphatidate cytidyltransferase resulting in the release of a CDP-diacylglycerol (CDP-DG). The resulting compound reacts with a glycerol 3-phosphate through a CDP-diacylglycerol-glycerol-3-phosphate 3-phosphatidyltransferase resulting in the release of cytidine monophosphate and phosphatidylglycerophosphate (PGP). PGP reacts with phosphatidylglycerophosphatase GEP4 resulting in the release of phosphatidylglycerol (PG). PG reacts with a CDP-DG through a cardiolipin synthase resulting in the release of CL and cytidine monophosphate. Cardiolipin remodelling begins with the removal of an acyl chain to form 1-monolysocardiolipin (1-MLCL) via the lipase Cld1p. This is followed by the enzyme Taz1p transferring an acyl chain from a phospholipid (e.g. phosphatidylcholine) to reform cardiolipin.

Reactions:
1. Hydrogen Ion + Glycerone phosphate + NADPH => NADP + Glycerol 3-phosphate
2. (2E)-Hexadecenoyl-CoA + Glycerol 3-phosphate => Coenzyme A + 1-palmitoylglycerol 3-phosphate; catalyst: Glycerol-3-phosphate O-acyltransferase (GPT2, SCT1)
3. Palmityl-CoA + 1-palmitoylglycerol 3-phosphate => Coenzyme A + PA(14:0/14:1(9Z)); catalyst: oleoyl-CoA: lysophosphatidate acyltransferase (LOA1, ALE1, TGL4, SLC1, TGL5)
4. Transport: PA(14:0/14:1(9Z)) [Mitochondrial Outer Membrane] => PA(14:0/14:1(9Z)) [Inner Membrane]; transporter: Ups1/Mdm35p heterodimer (UPS1, MDM35)
5. Transport: PA(14:0/14:1(9Z)) [Endoplasmic Reticulum] => PA(14:0/14:1(9Z)) [Mitochondrial Outer Membrane]; transporter: ERMES COMPLEX (MMM1, MDM12, MDM10, MDM34)
6. PA(14:0/14:1(9Z)) + Cytidine triphosphate + Hydrogen Ion => CDP-DG(14:0/14:1(9Z)) + Pyrophosphate; catalyst: Phosphatidate cytidylyltransferase (CDS1, TAM41); EC 2.7.7.41
7. CDP-DG(14:0/14:1(9Z)) + Glycerol 3-phosphate => Cytidine monophosphate + PGP(16:0/16:0) + Hydrogen Ion; catalyst: CDP-diacylglycerol--glycerol-3-phosphate 3-phosphatidyltransferase (PGS1); EC 2.7.8.5
8. Water + PGP(16:0/16:0) => PG(16:0/16:0) + Phosphate; catalyst: Phosphatidylglycerophosphatase GEP4, mitochondrial (GEP4); EC 3.1.3.27
9. PG(16:0/16:0) + CDP-DG(18:1(11Z)/18:1(9Z)) => Cytidine monophosphate + CL(14:0/14:1(9Z)/18:1(11Z)/18:1(9Z)) + Hydrogen Ion; catalyst: Cardiolipin synthase (CMP-forming) (CRD1); EC 2.7.8.41
10. CL(14:0/14:1(9Z)/18:1(11Z)/18:1(9Z)) => CL(14:0/14:1(9Z)/18:1(11Z)/18:1(9Z)) (the change is not specified)
11. CL(14:0/14:1(9Z)/18:1(11Z)/18:1(9Z)) => 1-MLCL(0:0/16:0/16:0/16:0); catalyst: lipase Cldp1 (CENPK1137D_3078)
12. 1-MLCL(0:0/16:0/16:0/16:0) => 2-MLCL(16:0/16:0/16:0/0:0)
13. 2-MLCL(16:0/16:0/16:0/0:0) => 2-MLCL(16:0/16:0/16:0/0:0) (the change is not specified)
14. 2-MLCL(16:0/16:0/16:0/0:0) => CL(14:0/14:1(9Z)/18:1(11Z)/18:1(9Z)); catalyst: transacylase Taz1p (CENPK1137D_1833)

Proteins:
Glycerol-3-phosphate O-acyltransferase 2 (GPT2, P36148); Glycerol-3-phosphate O-acyltransferase 1 (SCT1, P32784); acyl-CoA:lyso-phospholipid acyltransferase (ALE1, Q08548); Probable 1-acyl-sn-glycerol-3-phosphate acyltransferase (SLC1, P33333); Lipase 4 (TGL4, P36165); Lysophosphatidic acid:oleoyl-CoA acyltransferase 1 (LOA1, Q06508); Lipase 5 (TGL5, Q12043); CDP-diacylglycerol--glycerol-3-phosphate 3-phosphatidyltransferase (PGS1, P25578); Phosphatidate cytidylyltransferase, mitochondrial (TAM41, P53230); Phosphatidylglycerophosphatase GEP4, mitochondrial (GEP4, P38812); Protein UPS1, mitochondrial (UPS1, Q05776); Mitochondrial distribution and morphology protein 34 (MDM34, P53083); Phosphatidate cytidylyltransferase (CDS1, P38221); Mitochondrial distribution and morphology protein 35 (MDM35, O60200); Maintenance of mitochondrial morphology protein 1 (MMM1, P41800); Mitochondrial distribution and morphology protein 10 (MDM10, P18409); Mitochondrial distribution and morphology protein 12 (MDM12, Q92328); Cardiolipin synthase (CMP-forming) (CRD1, Q07560); lipase Cldp1 (CENPK1137D_3078, N1P9W4); transacylase Taz1p (CENPK1137D_1833, N1NWI7)

Metabolites:
(2E)-Hexadecenoyl-CoA; 1-MLCL(0:0/16:0/16:0/16:0); 1-palmitoylglycerol 3-phosphate; 2-MLCL(16:0/16:0/16:0/0:0); CDP-DG(14:0/14:1(9Z)); CDP-DG(18:1(11Z)/18:1(9Z)); CL(14:0/14:1(9Z)/18:1(11Z)/18:1(9Z)); Coenzyme A; Cytidine monophosphate; Cytidine triphosphate; Glycerol 3-phosphate; Glycerone phosphate; Hydrogen Ion; NADP; NADPH; PA(14:0/14:1(9Z)); PG(16:0/16:0); PGP(16:0/16:0); Palmityl-CoA; Phosphate; Pyrophosphate; Water

References:
PMID 8196651, PMID 7961476, PMID 15210723, PMID 7476212, PMID 8789261, PMID 9169874, PMID 11544256, PMID 8196765, PMID 24374639, PMID 7608137, PMID 1332308, PMID 8972579, PMID 8203164